simpleRev_recon3 (sysbiolux/ISB705MetabolicNetworkModeling): Bile acid synthesis (part 1 of 2)
Organism: Homo sapiens
185 reactions and 57 genes.

1. Aldo-Keto Reductase Family 1, Member D1 (Delta 4-3-Ketosteroid-5-Beta-Reductase) (AKR1D), EC 1.3.99.6
   Proton + Nicotinamide Adenine Dinucleotide Phosphate - Reduced + 7Alpha-Hydroxycholest-4-En-3-One -> Nicotinamide Adenine Dinucleotide Phosphate + 7Alpha-Hydroxy-5Beta-Cholestan-3-One  (cytosol)
   Genes: AKR1D1
   Note: refs: uniprot, KEGG DW Russell bile acid synthesis review paper (see human recon journal citations) NJ

2. Aldo-Keto Reductase Family 1, Member C4 (Chlordecone Reductase (AKR1C41), EC 1.1.1.50
   Proton + Nicotinamide Adenine Dinucleotide - Reduced + 7Alpha-Hydroxy-5Beta-Cholestan-3-One -> Nicotinamide Adenine Dinucleotide + 5Beta-Cholestane-3Alpha,7Alpha-Diol  (cytosol)
   Genes: AKR1C4

3. 3Alpha, 7Alpha-Dihydroxy-5Beta-Cholestane:NADP+ Oxidoreductase (B-Specific) (r0747), EC 1.1.1.50
   Nicotinamide Adenine Dinucleotide Phosphate + 5Beta-Cholestane-3Alpha,7Alpha-Diol <-> Proton + Nicotinamide Adenine Dinucleotide Phosphate - Reduced + 7Alpha-Hydroxy-5Beta-Cholestan-3-One  (cytosol)
   Genes: AKR1C4
   Evidence: PMID 1554355, 1591235, 3459552

4. RE1826 (RE1826C), EC 1.1.1.1
   Oxygen + Proton + Nicotinamide Adenine Dinucleotide Phosphate - Reduced + 5Beta-Cholestane-3Alpha,7Alpha-Diol -> Water + Nicotinamide Adenine Dinucleotide Phosphate + 5Beta-Cholestane-3Alpha,7Alpha,27-Triol  (cytosol)
   Evidence: PMID 11454857

5. RE1804 (RE1804C), EC 1.5.3.11
   Nicotinamide Adenine Dinucleotide + 5Beta-Cholestane-3Alpha,7Alpha,27-Triol -> Proton + Nicotinamide Adenine Dinucleotide - Reduced + 3Alpha,7Alpha-Dihydroxy-5Beta-Cholestan-26-Al  (cytosol)
   Evidence: PMID 9660774

6. 3Alpha, 7Alpha-Dihydroxy-5Beta-Cholestan-26-Al:NAD+ Oxidoreductase Bile Acid Biosynthesis (r0688), EC 1.2.1.3
   Water + Nicotinamide Adenine Dinucleotide + 3Alpha,7Alpha-Dihydroxy-5Beta-Cholestan-26-Al <-> 2 Proton + Nicotinamide Adenine Dinucleotide - Reduced + 3Alpha,7Alpha-Dihydroxy-5Beta-Cholestanate  (cytosol)
   Genes: ALDH3A2 or ALDH2 or ALDH1B1 or ALDH9A1 or ALDH7A1
   Evidence: PMID 11182138, 8155713, 9538213

7. RE1807 (RE1807C), EC 5.3.3.8
   Water + Nicotinamide Adenine Dinucleotide Phosphate + 3Alpha,7Alpha-Dihydroxy-5Beta-Cholestan-26-Al <-> 2 Proton + Nicotinamide Adenine Dinucleotide Phosphate - Reduced + 3Alpha,7Alpha-Dihydroxy-5Beta-Cholestanate  (cytosol)
   Evidence: PMID 9660774

8. Activation of Bile Acid, 3A, 7A-Dihydroxycoprostanic Acid (DCHOLESTANCOAc)
   Adenosine Triphosphate + Coenzyme A + 3Alpha,7Alpha-Dihydroxy-5Beta-Cholestanate -> Adenosine Monophosphate + Diphosphate + 3Alpha,7Alpha-Dihydroxy-5Beta-Cholestanoyl Coenzyme A  (cytosol)
   Evidence: PMID 7818501
   Note: Bile acid conjugates are formed by the reaction of bile acid- CoA thioesters with glycine or taurine in a reaction catalysed by a cytoplasmic N-acyltransferase, a well-characterized enzyme specific for bile acids [6,7]. The formation of the bile acid-CoA thioesters is the rate-limiting step in conjugation [8] and occurs in an ATP/Mg2+-dependent reaction.

9. Propionyl Coenzyme A C2-Trimethyltridecanoyltransferase (RE1836C), EC 2.3.1.154
   Oxygen + Coenzyme A + 3Alpha,7Alpha-Dihydroxy-5Beta-Cholestanoyl Coenzyme A -> Water + Propanoyl Coenzyme A + Chenodeoxycholoyl Coenzyme A  (cytosol)
   Evidence: PMID 10706581

10. Glycine N-Choloyltransferase (r0797), EC 2.3.1.85
   Glycine + Chenodeoxycholoyl Coenzyme A <-> Coenzyme A + Glycochenodeoxycholate  (cytosol)
   Genes: BAAT
   Evidence: PMID 12810727, 6884990

11. Glycochenodeoxycholic acid sulfotransferase (GCDCASULT), EC 2.8.2.14
   3'-Phosphoadenylyl Sulfate + Glycochenodeoxycholate -> Proton + Adenosine 3,5-Bismonophosphate + Glycochenodeoxycholic acid 3-sulfate  (cytosol)
   Genes: SULT2A1
   Evidence: PMID 16949895, 19131563, 25210150
   Note: Sulfotransferase-2A1 catalyzes the formation of bile acid sulfates (BA-sulfates) for conjugated and unconjugated bile acids. Bile acid sulfation occurs mainly in the liver but is also detected in the small intestine.

12. Palmitoyl Coenzyme A Hydrolase (RE1835C), EC 3.1.2.2
   Water + Chenodeoxycholoyl Coenzyme A -> Proton + Coenzyme A + Chenodeoxycholate  (cytosol)
   Genes: ACOT6 or ACOT1 or BAAT
   Evidence: PMID 10817395, 10944470, 11454857, 11673457
   Note: IT - fixed proton

13. Chenodeoxycholate:Coa Ligase (AMP-Forming) Bile Acid Biosynthesis (r0651), EC 6.2.1.7
   Adenosine Triphosphate + Coenzyme A + Chenodeoxycholate -> Adenosine Monophosphate + Diphosphate + Chenodeoxycholoyl Coenzyme A  (cytosol)
   Genes: SLC27A5
   Evidence: PMID 10749848, 10884298, 15026425, 438652, 6173037

14. Bile Acid-CoA:Amino Acid N-Acyltransferase (RE1845C), EC 2.3.1.65
   Taurine + Chenodeoxycholoyl Coenzyme A <-> Coenzyme A + Taurochenodeoxycholate  (cytosol)
   Genes: BAAT
   Evidence: PMID 11980911
   Note: IT - removed 4 h[c] from compEHMN reaction as they were not necessary

15. Taurochenodeoxycholic acid 6alpha-hydroxylase (TCDCA6AH), EC 1.14.13.97
   Oxygen + Nicotinamide Adenine Dinucleotide Phosphate - Reduced + Taurochenodeoxycholate -> Water + Nicotinamide Adenine Dinucleotide Phosphate + Taurohyocholic acid; N-(3alpha,6alpha,7alpha-Trihydroxy-5beta-cholan-24-oyl)taurine  (cytosol)
   Genes: CYP3A4
   Evidence: PMID 10216279, 17263554
   Note: CYP3A4 is active in the 6alpha-hydroxylation of chenodeoxycholic acid, taurochenodeoxycholic acid, and lithocholic acid in human liver. CYP3A4 is also expressed in the small and large intestine. AH

16. Taurochenodeoxycholic acid sulfotransferase (TCDCASULT), EC 2.8.2.14
   3'-Phosphoadenylyl Sulfate + Taurochenodeoxycholate -> Proton + Adenosine 3,5-Bismonophosphate + Taurochenodeoxycholic acid 3-sulfate  (cytosol)
   Genes: SULT2A1
   Evidence: PMID 16949895, 19131563, 25210150
   Note: Sulfotransferase-2A1 catalyzes the formation of bile acid sulfates (BA-sulfates) for conjugated and unconjugated bile acids. Bile acid sulfation occurs mainly in the liver but is also detected in the small intestine.

17. Formation of 7-Ketolithocholate (7KLITCHOLc)
   Oxygen + Proton + Nicotinamide Adenine Dinucleotide Phosphate - Reduced + Chenodeoxycholate -> 2 Water + Nicotinamide Adenine Dinucleotide Phosphate + 7-Ketolithocholate  (cytosol)
   Evidence: PMID 11344576, 6631218
   Note: Although cholic acid, chenodeoxycholic acid, and deoxycholic acid are the predominent bile acids in human bile (1), small amounts of other bile acids including ursodeoxycholic acid are frequently detected (2). This bile acid is the 7-beta-epimer of chenodeoxycholic acid (Fig. 1) and under normal conditions represents less than 1% of the total biliary bile acids. This report describes the changes in biliary bile acid composition in seven individuals treated with chenodeoxycholic acid for 4 months. Increased amounts of a new bile acid were detected. This bile acid was identified as ursodeoxychol

18. Formation of Ursodeoxycholate (HC02194c)
   Proton + Nicotinamide Adenine Dinucleotide Phosphate - Reduced + 7-Ketolithocholate -> Nicotinamide Adenine Dinucleotide Phosphate + Ursodeoxycholate  (cytosol)
   Evidence: PMID 11344576, 6631218
   Note: Although cholic acid, chenodeoxycholic acid, and deoxycholic acid are the predominent bile acids in human bile (1), small amounts of other bile acids including ursodeoxycholic acid are frequently detected (2). This bile acid is the 7-beta-epimer of chenodeoxycholic acid (Fig. 1) and under normal conditions represents less than 1% of the total biliary bile acids. This report describes the changes in biliary bile acid composition in seven individuals treated with chenodeoxycholic acid for 4 months. Increased amounts of a new bile acid were detected. This bile acid was identified as ursodeoxychol

19. Formation of Ursodeoxycholyl Coa (URSCHOLCOAc)
   Adenosine Triphosphate + Coenzyme A + Ursodeoxycholate -> Adenosine Monophosphate + Diphosphate + Ursodeoxycholyl Coenzyme A  (cytosol)
   Evidence: PMID 11344576, 6631218
   Note: Although cholic acid, chenodeoxycholic acid, and deoxycholic acid are the predominent bile acids in human bile (1), small amounts of other bile acids including ursodeoxycholic acid are frequently detected (2). This bile acid is the 7-beta-epimer of chenodeoxycholic acid (Fig. 1) and under normal conditions represents less than 1% of the total biliary bile acids. This report describes the changes in biliary bile acid composition in seven individuals treated with chenodeoxycholic acid for 4 months. Increased amounts of a new bile acid were detected. This bile acid was identified as ursodeoxychol

20. Formation of Tauroursodeoxycholate (HC02195c)
   Taurine + Ursodeoxycholyl Coenzyme A -> Proton + Coenzyme A + Tauroursodeoxycholate  (cytosol)
   Genes: BAAT
   Evidence: PMID 11344576, 6631218
   Note: Although cholic acid, chenodeoxycholic acid, and deoxycholic acid are the predominent bile acids in human bile (1), small amounts of other bile acids including ursodeoxycholic acid are frequently detected (2). This bile acid is the 7-beta-epimer of chenodeoxycholic acid (Fig. 1) and under normal conditions represents less than 1% of the total biliary bile acids. This report describes the changes in biliary bile acid composition in seven individuals treated with chenodeoxycholic acid for 4 months. Increased amounts of a new bile acid were detected. This bile acid was identified as ursodeoxychol

21. Transport of Bile Acid, Tauroursodeoxycholate, Active Transport (HC02195te)
   Water [cytosol] + Adenosine Triphosphate [cytosol] + Tauroursodeoxycholate [cytosol] -> Proton [cytosol] + Adenosine Diphosphate [cytosol] + Orthophosphate [cytosol] + Tauroursodeoxycholate [extracellular space]
   Genes: ABCB11 or ABCC3 or ABCC11
   Evidence: PMID 19498215

22. Tauroursodeoxycholic acid sulfotransferase (TUDCASULT), EC 2.8.2.14
   3'-Phosphoadenylyl Sulfate + Tauroursodeoxycholate -> Proton + Adenosine 3,5-Bismonophosphate + Tauroursodeoxycholic acid 3-sulfate  (cytosol)
   Genes: SULT2A1
   Evidence: PMID 16949895, 19131563, 25210150
   Note: Sulfotransferase-2A1 catalyzes the formation of bile acid sulfates (BA-sulfates) for conjugated and unconjugated bile acids. Bile acid sulfation occurs mainly in the liver but is also detected in the small intestine.

23. Formation of Glycoursodeoxycholate (HC02196c)
   Glycine + Ursodeoxycholyl Coenzyme A -> Proton + Coenzyme A + Glycoursodeoxycholate  (cytosol)
   Genes: BAAT
   Evidence: PMID 11344576, 6631218
   Note: Although cholic acid, chenodeoxycholic acid, and deoxycholic acid are the predominent bile acids in human bile (1), small amounts of other bile acids including ursodeoxycholic acid are frequently detected (2). This bile acid is the 7-beta-epimer of chenodeoxycholic acid (Fig. 1) and under normal conditions represents less than 1% of the total biliary bile acids. This report describes the changes in biliary bile acid composition in seven individuals treated with chenodeoxycholic acid for 4 months. Increased amounts of a new bile acid were detected. This bile acid was identified as ursodeoxychol

24. Transport of Bile Acid, Glycoursodeoxycholate, Active Transport (HC02196te)
   Water [cytosol] + Adenosine Triphosphate [cytosol] + Glycoursodeoxycholate [cytosol] -> Proton [cytosol] + Adenosine Diphosphate [cytosol] + Orthophosphate [cytosol] + Glycoursodeoxycholate [extracellular space]
   Genes: ABCB11 or ABCC3 or ABCC11
   Evidence: PMID 19498215

25. Glycoursodeoxycholic acid sulfotransferase (GUDCASULT), EC 2.8.2.14
   3'-Phosphoadenylyl Sulfate + Glycoursodeoxycholate -> Proton + Adenosine 3,5-Bismonophosphate + Glycoursodeoxycholic acid 3-sulfate  (cytosol)
   Genes: SULT2A1
   Evidence: PMID 16949895, 19131563, 25210150
   Note: Sulfotransferase-2A1 catalyzes the formation of bile acid sulfates (BA-sulfates) for conjugated and unconjugated bile acids. Bile acid sulfation occurs mainly in the liver but is also detected in the small intestine.

26. Ursodeoxycholic acid sulfotransferase (UDCASULT), EC 2.8.2.14
   3'-Phosphoadenylyl Sulfate + Ursodeoxycholate -> Proton + Adenosine 3,5-Bismonophosphate + Ursodeoxycholic acid 3-sulfate  (cytosol)
   Genes: SULT2A1
   Evidence: PMID 16949895, 19131563, 25210150
   Note: Sulfotransferase-2A1 catalyzes the formation of bile acid sulfates (BA-sulfates) for conjugated and unconjugated bile acids. Bile acid sulfation occurs mainly in the liver but is also detected in the small intestine.

27. 3-dehydro-chenodehydroxycholic acid formation (3DHCDCAS), EC 1.14.13.97
   Oxygen + Proton + Nicotinamide Adenine Dinucleotide Phosphate - Reduced + Chenodeoxycholate -> 2 Water + Nicotinamide Adenine Dinucleotide Phosphate + 3-Dehydrochenodeoxychollyc acid; 7oxo-3alpha-hydroxy-5beta-cholan-24-oic acid  (cytosol)
   Genes: CYP3A4
   Evidence: PMID 15708356, 17263554
   Note: CYP3A4 converts LCA, DCA, CDCA, and CA into 3-dehydro bile acids.CYP3A4 is also expressed in the small and large intestine. AH

28. UDP-Glucuronosyltransferase (UGT) cytosolic (chenodeoxycholic acid) (CDCA24GSc), EC 2.4.1.17
   Uridine-5'-Diphosphate-Glucuronate + Chenodeoxycholate -> Uridine Diphosphate + Chenodeoxycholic acid-24glucuronide, CDCA-24G  (cytosol)
   Genes: UGT1A3 or UGT2A1 or UGT2A3
   Evidence: PMID 17058234, 23756265, 25210150
   Note: UDP-glucuronosyltransferase UGT1A3 performs glucuronidation of chenodeoxycholic acid (CDCA) to CDCA-24glucuronide (CDCA-24G) in the liver. UGT2A1 in the sIEC and UGT2A3  in the colonocyte also carry out this reaction. AH

29. UDP-Glucuronosyltransferase (UGT) cytosolic (chenodeoxycholic acid) (CDCA3GSc), EC 2.4.1.17
   Uridine-5'-Diphosphate-Glucuronate + Chenodeoxycholate -> Uridine Diphosphate + Chenodeoxycholic acid-3glucuronide, CDCA-3G  (cytosol)
   Genes: UGT2B7 or UGT2A1 or UGT2A3
   Evidence: PMID 17058234, 23756265, 25210150, 16749861, 10529008
   Note: Liver microsomes form CDCA-3glucuronide (CDCA-3G) by UGT2B7 (weakly). UGT2A1 in the sIEC and UGT2A3  in the colonocyte also carry out this reaction. AH

30. Chenodeoxycholic acid 6alpha-hydroxylase (CDCA6AH), EC 1.14.13.97
   Oxygen + Proton + Nicotinamide Adenine Dinucleotide Phosphate - Reduced + Chenodeoxycholate -> Water + Nicotinamide Adenine Dinucleotide Phosphate + Hyocholic acid; gamma-Muricholate  (cytosol)
   Genes: CYP3A4
   Evidence: PMID 10216279, 17263554
   Note: CYP3A4 is active in the 6alpha-hydroxylation of chenodeoxycholic acid, taurochenodeoxycholic acid, and lithocholic acid in human liver. CYP3A4 is also expressed in the small and large intestine. AH

31. UDP-Glucuronosyltransferase (UGT) cytosolic (hyocholic acid) (HCA24GSc), EC 2.4.1.17
   Uridine-5'-Diphosphate-Glucuronate + Hyocholic acid; gamma-Muricholate -> Uridine Diphosphate + Hyocholic acid-24glucuronide, HCA-24G  (cytosol)
   Genes: UGT2B7 or UGT2A1 or UGT2A3
   Evidence: PMID 10529008, 8244999, 21995321, 23756265
   Note: UDP-glucuronosyltransferase UGT2B7 converts hyocholic acid (HCA) to HCA-24glucuronide (HCA-24G). UGT2A1 in the sIEC and UGT2A3  in the colonocyte also carry out this reaction. AH

32. UDP-Glucuronosyltransferase (UGT) cytosolic (hyocholic acid) (HCA6GSc), EC 2.4.1.17
   Uridine-5'-Diphosphate-Glucuronate + Hyocholic acid; gamma-Muricholate -> Uridine Diphosphate + Hyocholic acid-6glucuronide, HCA-6G  (cytosol)
   Genes: UGT2B4 or UGT2B7
   Evidence: PMID 10529008, 8244999, 23756265
   Note: UGT2B4 and UGT2B7 perform glucuronide conjugation of hyocholic acid at the 6a-hydroxyl position. UGT2B7 is also expressed in the sIEC. AH

33. Palmitoyl Coenzyme A Hydrolase (RE2649C), EC 3.1.2.2
   Water + Propanoyl Coenzyme A <-> Proton + Coenzyme A + Propionate  (cytosol)
   Genes: ACOT6 or ACOT1 or BAAT
   Evidence: PMID 11013297

34. Alcohol Dehydrogenase Bile Acid Biosynthesis (r0739), EC 1.1.1.1
   Nicotinamide Adenine Dinucleotide + 5Beta-Cholestane-3Alpha,7Alpha,26-Triol <-> Proton + Nicotinamide Adenine Dinucleotide - Reduced + 3Alpha,7Alpha-Dihydroxy-5Beta-Cholestan-26-Al  (cytosol)
   Genes: (ADH1A and ADH1B and ADH1C) or ADH6 or ADH7 or ADH5 or ADH4
   Evidence: PMID 5487878, 6338006, 6379302

35. Cholestanetriol 26-Monooxygenase (HMR_1681), EC 1.14.13.15
   Oxygen + Proton + Nicotinamide Adenine Dinucleotide Phosphate - Reduced + 5Beta-Cholestane-3Alpha,7Alpha-Diol -> Water + Nicotinamide Adenine Dinucleotide Phosphate + 5Beta-Cholestane-3Alpha,7Alpha,26-Triol  (cytosol)
   Genes: CYP27A1
   Evidence: PMID 1708392, 2019602, 9660774

36. Cholesterol 25-Hydroxylase (CH25H)
   Oxygen + Proton + Nicotinamide Adenine Dinucleotide Phosphate - Reduced + Cholesterol -> Water + Nicotinamide Adenine Dinucleotide Phosphate + 25-Hydroxycholesterol  (endoplasmic reticulum)
   Genes: CH25H

37. Oxysterol 7Alpha-Hydroxylase (P4507B11r), EC 1.14.13.100
   Oxygen + Proton + Nicotinamide Adenine Dinucleotide Phosphate - Reduced + 25-Hydroxycholesterol -> Water + Nicotinamide Adenine Dinucleotide Phosphate + 7Alpha,25-Dihydroxycholesterol  (endoplasmic reticulum)
   Genes: CYP7B1
   Note: NJ - added, substrates by analogy to other xol hydroxylase reactions (NADH in general can be used in place of NADPH)

38. Cholest-5-Ene-3Beta, 7Alpha-Diol:NAD+ 3-Oxidoreductase Bile Acid Biosynthesis (r0672), EC 1.1.1.181
   Nicotinamide Adenine Dinucleotide Phosphate + 25-Hydroxycholesterol <-> Proton + Nicotinamide Adenine Dinucleotide Phosphate - Reduced + 7Alpha-Hydroxycholest-4-En-3-One  (endoplasmic reticulum)
   Genes: HSD3B7
   Evidence: PMID 12679481

39. Sterol 12-Alpha-Hydroxylase (P4508B11r), EC 1.14.13.95
   Oxygen + Proton + Nicotinamide Adenine Dinucleotide Phosphate - Reduced + 7Alpha-Hydroxycholest-4-En-3-One -> Water + Nicotinamide Adenine Dinucleotide Phosphate + 7Alpha,12Alpha-Dihydroxycholest-4-En-3-One  (endoplasmic reticulum)
   Genes: CYP8B1
   Note: NJ - added, substrates by analogy to other xol hydroxylase reactions (NADH and NADPH can both be used)

40. Active Transport (r1025)
   Water [endoplasmic reticulum] + Adenosine Triphosphate [endoplasmic reticulum] + 7Alpha,12Alpha-Dihydroxycholest-4-En-3-One [endoplasmic reticulum] -> 7Alpha,12Alpha-Dihydroxycholest-4-En-3-One [cytosol] + Adenosine Diphosphate [endoplasmic reticulum] + Proton [endoplasmic reticulum] + Orthophosphate [endoplasmic reticulum]
   Evidence: PMID 12543708

41. Aldo-Keto Reductase Family 1, Member D1 (Delta 4-3-Ketosteroid-5-Beta-Reductase) (AKR1D2), EC 1.3.99.6
   Proton + Nicotinamide Adenine Dinucleotide Phosphate - Reduced + 7Alpha,12Alpha-Dihydroxycholest-4-En-3-One -> Nicotinamide Adenine Dinucleotide Phosphate + 7Alpha,12Alpha-Dihydroxy-5Beta-Cholestan-3-One  (cytosol)
   Genes: AKR1D1
   Note: refs: uniprot, KEGG DW Russell bile acid synthesis review paper (see human recon journal citations) NJ

42. Aldo-Keto Reductase Family 1, Member C4 (Chlordecone Reductase (AKR1C42), EC 1.1.1.50
   Proton + Nicotinamide Adenine Dinucleotide - Reduced + 7Alpha,12Alpha-Dihydroxy-5Beta-Cholestan-3-One -> Nicotinamide Adenine Dinucleotide + 5Beta-Cholestane-3Alpha,7Alpha,12Alpha-Triol  (cytosol)
   Genes: AKR1C4

43. 5Beta-Cholestane-3Alpha, 7Alpha, 12Alpha-Triol, NADPH:Oxygen Oxidoreductase (26-Hydroxylating) Bile Acid Biosynthesis (r0741), EC 1.14.13.15
   Oxygen + Proton + Nicotinamide Adenine Dinucleotide Phosphate - Reduced + 5Beta-Cholestane-3Alpha,7Alpha,12Alpha-Triol -> Water + Nicotinamide Adenine Dinucleotide Phosphate + 5Beta-Cholestane-3Alpha,7Alpha,12Alpha,26-Tetrol  (cytosol)
   Genes: CYP27A1
   Evidence: PMID 1591235, 271969, 4026854, 7077149
   Note: IT - HepatoNet mapping of HC01455 to dhochoylcoa was wrong, xoltetrol is correct mapping. Therefore, r0742 is identical to P45027A11m and r0741 is cytosol version of P45027A11m

44. RE2625 (RE2625C), EC 1.14.13.67
   Nicotinamide Adenine Dinucleotide + 5Beta-Cholestane-3Alpha,7Alpha,12Alpha,26-Tetrol <-> Proton + Nicotinamide Adenine Dinucleotide - Reduced + 3Alpha,7Alpha,12Alpha-Trihydroxy-5Beta-Cholestan-27-Al  (cytosol)
   Evidence: PMID 9660774

45. RE2626 (RE2626C)
   Water + Nicotinamide Adenine Dinucleotide Phosphate + 3Alpha,7Alpha,12Alpha-Trihydroxy-5Beta-Cholestan-27-Al <-> 2 Proton + Nicotinamide Adenine Dinucleotide Phosphate - Reduced + 3Alpha,7Alpha,12Alpha-Trihydroxy-5Beta-Cholestanoate  (cytosol)
   Evidence: PMID 9210654, 9660774

46. Aldehyde Dehydrogenase (NAD+) (RE3346C), EC 1.2.1.3
   2 Proton + Nicotinamide Adenine Dinucleotide - Reduced + 3Alpha,7Alpha,12Alpha-Trihydroxy-5Beta-Cholestanoate <-> Water + Nicotinamide Adenine Dinucleotide + 3Alpha,7Alpha,12Alpha-Trihydroxy-5Beta-Cholestan-27-Al  (cytosol)
   Genes: ALDH9A1 or ALDH3A1
   Evidence: PMID 1591235

47. Cholate Coenzyme A Ligase (HMR_1627), EC 6.2.1.7
   Adenosine Triphosphate + Coenzyme A + 3Alpha,7Alpha,12Alpha-Trihydroxy-5Beta-Cholestanoate -> Adenosine Monophosphate + Diphosphate + (25R)-3Alpha,7Alpha,12Alpha-Trihydroxy-5Beta-Cholestan-26-Oyl Coenzyme A  (cytosol)
   Genes: SLC27A5 or SLC27A2
   Evidence: PMID 10479480, 10749848, 11980911

48. RE3251 (RE3251C)
   Oxygen + Proton + Nicotinamide Adenine Dinucleotide Phosphate - Reduced + 5Beta-Cholestane-3Alpha,7Alpha,12Alpha,26-Tetrol -> Water + Nicotinamide Adenine Dinucleotide Phosphate + 5Beta-Cholestane-3Alpha,7Alpha,12Alpha,27,27-Pentaol  (cytosol)
   Evidence: PMID 9210654, 9660774

49. RE3252 (RE3252C)
   5Beta-Cholestane-3Alpha,7Alpha,12Alpha,27,27-Pentaol -> Water + 3Alpha,7Alpha,12Alpha-Trihydroxy-5Beta-Cholestan-27-Al  (cytosol)
   Evidence: PMID 9210654, 9660774

50. 3Alpha, 7Alpha, 12Alpha-Trihydroxy-5Beta-Cholestane:NADP+ Oxidoreductase (B-Specific) (r0750), EC 1.1.1.50
   Nicotinamide Adenine Dinucleotide Phosphate + 5Beta-Cholestane-3Alpha,7Alpha,12Alpha-Triol <-> Proton + Nicotinamide Adenine Dinucleotide Phosphate - Reduced + 7Alpha,12Alpha-Dihydroxy-5Beta-Cholestan-3-One  (cytosol)
   Genes: AKR1C4
   Evidence: PMID 1591235, 3459552

51. Sterol 12-Alpha-Hydroxylase (NADH) (P4508B13r)
   Oxygen + Proton + Nicotinamide Adenine Dinucleotide - Reduced + 7Alpha-Hydroxycholest-4-En-3-One -> Water + Nicotinamide Adenine Dinucleotide + 7Alpha,12Alpha-Dihydroxycholest-4-En-3-One  (endoplasmic reticulum)
   Genes: CYP8B1
   Note: NJ - added, substrates by analogy to other xol hydroxylase reactions (NADH and NADPH can both be used)

52. Steroid Delta-Isomerase (RE1796R), EC 5.3.3.1
   Nicotinamide Adenine Dinucleotide + 20-Hydroxycholesterol <-> Proton + Nicotinamide Adenine Dinucleotide - Reduced + 7Alpha-Hydroxycholest-4-En-3-One  (endoplasmic reticulum)
   Genes: HSD3B1 or HSD3B2
   Evidence: PMID 10599696, 11067870, 11454857, 1401999

53. RE2814 (RE2814R), EC 3.5.1.14
   Nicotinamide Adenine Dinucleotide + 27-Hydroxycholesterol <-> Proton + Nicotinamide Adenine Dinucleotide - Reduced + 7Alpha-Hydroxycholest-4-En-3-One  (endoplasmic reticulum)

54. 5-Beta-Cholestane-3-Alpha, 7-Alpha, 12-Alpha-Triol 27-Hydroxylase (P45027A11m), EC 1.14.13.15
   Oxygen + Proton + Nicotinamide Adenine Dinucleotide Phosphate - Reduced + 5Beta-Cholestane-3Alpha,7Alpha,12Alpha-Triol -> Water + Nicotinamide Adenine Dinucleotide Phosphate + 5Beta-Cholestane-3Alpha,7Alpha,12Alpha,26-Tetrol  (mitochondrion)
   Genes: CYP27A1
   Note: from uniprot NJ

55. 5-Beta-Cholestane-3-Alpha, 7-Alpha, 12-Alpha-Triol 27-Hydroxylase (P45027A12m), EC 1.14.13.15
   Nicotinamide Adenine Dinucleotide Phosphate + 5Beta-Cholestane-3Alpha,7Alpha,12Alpha,26-Tetrol -> Proton + Nicotinamide Adenine Dinucleotide Phosphate - Reduced + 3Alpha,7Alpha,12Alpha-Trihydroxy-5Beta-Cholestan-26-Al  (mitochondrion)
   Genes: CYP27A1
   Note: from uniprot Russell - bile acid biosynthesis review paper in human recon citation db NJ

56. 5-Beta-Cholestane-3-Alpha, 7-Alpha, 12-Alpha-Triol 27-Hydroxylase (P45027A13m), EC 1.14.13.15
   Oxygen + Nicotinamide Adenine Dinucleotide Phosphate - Reduced + 3Alpha,7Alpha,12Alpha-Trihydroxy-5Beta-Cholestan-26-Al -> Water + Nicotinamide Adenine Dinucleotide Phosphate + 3Alpha,7Alpha,12Alpha-Trihydroxy-5Beta-Cholestanoate  (mitochondrion)
   Genes: CYP27A1
   Note: from uniprot NJ

57. RE2626M
   Water + Nicotinamide Adenine Dinucleotide Phosphate + 3Alpha,7Alpha,12Alpha-Trihydroxy-5Beta-Cholestan-27-Al <-> 2 Proton + Nicotinamide Adenine Dinucleotide Phosphate - Reduced + 3Alpha,7Alpha,12Alpha-Trihydroxy-5Beta-Cholestanoate  (mitochondrion)
   Genes: CYP27A1
   Evidence: PMID 9210654, 9660774

58. Aldehyde Dehydrogenase (NAD+) (RE3346M), EC 1.2.1.3
   2 Proton + Nicotinamide Adenine Dinucleotide - Reduced + 3Alpha,7Alpha,12Alpha-Trihydroxy-5Beta-Cholestanoate -> Water + Nicotinamide Adenine Dinucleotide + 3Alpha,7Alpha,12Alpha-Trihydroxy-5Beta-Cholestan-27-Al  (mitochondrion)
   Genes: ALDH2 or ALDH1B1 or ALDH7A1
   Evidence: PMID 1591235

59. RE2625M, EC 1.14.13.67
   Nicotinamide Adenine Dinucleotide + 5Beta-Cholestane-3Alpha,7Alpha,12Alpha,26-Tetrol <-> Proton + Nicotinamide Adenine Dinucleotide - Reduced + 3Alpha,7Alpha,12Alpha-Trihydroxy-5Beta-Cholestan-27-Al  (mitochondrion)
   Genes: CYP27A1
   Evidence: PMID 9660774

60. RE3251 (RE3251M)
   Oxygen + Proton + Nicotinamide Adenine Dinucleotide Phosphate - Reduced + 5Beta-Cholestane-3Alpha,7Alpha,12Alpha,26-Tetrol -> Water + Nicotinamide Adenine Dinucleotide Phosphate + 5Beta-Cholestane-3Alpha,7Alpha,12Alpha,27,27-Pentaol  (mitochondrion)
   Genes: CYP27A1
   Evidence: PMID 9210654, 9660774

61. Cholestanetriol 26-Monooxygenase (HMR_1807), EC 1.14.13.15
   5Beta-Cholestane-3Alpha,7Alpha,12Alpha,27,27-Pentaol -> Water + 3Alpha,7Alpha,12Alpha-Trihydroxy-5Beta-Cholestan-27-Al  (mitochondrion)
   Genes: CYP27A1
   Evidence: PMID 9210654, 9660774

62. 5-Beta-Cytochrome P450, Family 27, Subfamily A, Polypeptide 1 (P45027A14m), EC 1.14.13.15
   Oxygen + Proton + Nicotinamide Adenine Dinucleotide Phosphate - Reduced + 5Beta-Cholestane-3Alpha,7Alpha-Diol -> Water + Nicotinamide Adenine Dinucleotide Phosphate + 5Beta-Cholestane-3Alpha,7Alpha,26-Triol  (mitochondrion)
   Genes: CYP27A1
   Note: from uniprot NJ

63. 5-Beta-Cytochrome P450, Family 27, Subfamily A, Polypeptide 1 (P45027A15m), EC 1.14.13.15
   Oxygen + Proton + Nicotinamide Adenine Dinucleotide Phosphate - Reduced + 5Beta-Cholestane-3Alpha,7Alpha,26-Triol -> 2 Water + Nicotinamide Adenine Dinucleotide Phosphate + 3Alpha,7Alpha-Dihydroxy-5Beta-Cholestan-26-Al  (mitochondrion)
   Genes: CYP27A1
   Note: from uniprot NJ

64. Cytochrome P450 27 (P45027A16m), EC 1.14.13.15
   Oxygen + Nicotinamide Adenine Dinucleotide Phosphate - Reduced + 3Alpha,7Alpha-Dihydroxy-5Beta-Cholestan-26-Al -> Water + Nicotinamide Adenine Dinucleotide Phosphate + 3Alpha,7Alpha-Dihydroxy-5Beta-Cholestanate  (mitochondrion)
   Genes: CYP27A1
   Note: from uniprot NJ

65. RE1807 (RE1807M), EC 1.14.13.67
   Water + Nicotinamide Adenine Dinucleotide Phosphate + 3Alpha,7Alpha-Dihydroxy-5Beta-Cholestan-26-Al <-> 2 Proton + Nicotinamide Adenine Dinucleotide Phosphate - Reduced + 3Alpha,7Alpha-Dihydroxy-5Beta-Cholestanate  (mitochondrion)
   Genes: CYP27A1
   Evidence: PMID 9660774

66. RE1804M, EC 1.5.3.11
   Nicotinamide Adenine Dinucleotide + 5Beta-Cholestane-3Alpha,7Alpha,26-Triol <-> Proton + Nicotinamide Adenine Dinucleotide - Reduced + 3Alpha,7Alpha-Dihydroxy-5Beta-Cholestan-26-Al  (mitochondrion)
   Genes: CYP27A1
   Evidence: PMID 9660774

67. Cholestanetriol 26-Monooxygenase (HMR_1685), EC 1.14.13.15
   Nicotinamide Adenine Dinucleotide Phosphate + 5Beta-Cholestane-3Alpha,7Alpha,26-Triol -> Proton + Nicotinamide Adenine Dinucleotide Phosphate - Reduced + 3Alpha,7Alpha-Dihydroxy-5Beta-Cholestan-26-Al  (mitochondrion)
   Genes: CYP27A1
   Evidence: PMID 1708392, 9660774

68. Cytochrome P450 27 (P45027A1m), EC 1.14.99.9
   Oxygen + Proton + Nicotinamide Adenine Dinucleotide Phosphate - Reduced + Cholesterol -> Water + Nicotinamide Adenine Dinucleotide Phosphate + 27-Hydroxycholesterol  (mitochondrion)
   Genes: CYP27A1

69. RE2814 (RE2814M), EC 3.5.1.14
   Nicotinamide Adenine Dinucleotide + 27-Hydroxycholesterol <-> Proton + Nicotinamide Adenine Dinucleotide - Reduced + 7Alpha-Hydroxycholest-4-En-3-One  (mitochondrion)

70. 3Alpha-Hydroxysteroid 3-Dehydrogenase (Si-Specific) (RE1810M), EC 1.1.1.50
   2 Nicotinamide Adenine Dinucleotide Phosphate + 5Beta-Cholestane-3Alpha,7Alpha-Diol <-> 2 Proton + 2 Nicotinamide Adenine Dinucleotide Phosphate - Reduced + 7Alpha-Hydroxycholest-4-En-3-One  (mitochondrion)
   Evidence: PMID 11454857

71. Cytochrome P450, Family 46, Subfamily A, Polypeptide 1 (P45046A1r), EC 1.14.13.98
   Oxygen + Proton + Nicotinamide Adenine Dinucleotide Phosphate - Reduced + Cholesterol -> Water + Nicotinamide Adenine Dinucleotide Phosphate + (24S)-24-Hydroxycholesterol  (endoplasmic reticulum)
   Genes: CYP46A1

72. Oxysterol 7-Alpha-Hydroxylase (P45039A1r), EC 1.14.13.15
   Oxygen + Proton + Nicotinamide Adenine Dinucleotide Phosphate - Reduced + (24S)-24-Hydroxycholesterol -> Water + Nicotinamide Adenine Dinucleotide Phosphate + (24S)-7Alpha,24-Dihydroxycholesterol  (endoplasmic reticulum)
   Genes: CYP39A1
   Note: NJ - by analogy/similarity to xol hydrolase reactions (NADPH w/ O2 - NADH also noted to be cofactor if needed)

73. Cytochrome P450, Family 7, Subfamily A, Polypeptide 1 (P4507A1r), EC 1.14.13.17
   Oxygen + Proton + Nicotinamide Adenine Dinucleotide Phosphate - Reduced + Cholesterol -> Water + Nicotinamide Adenine Dinucleotide Phosphate + 20-Hydroxycholesterol  (endoplasmic reticulum)
   Genes: CYP7A1

74. Hydroxy-Delta-5-Steroid Dehydrogenase, 3 Beta- And Steroid Delta-Isomerase 7 (HSD3B7P), EC 1.1.1.181
   Nicotinamide Adenine Dinucleotide Phosphate + 20-Hydroxycholesterol -> Proton + Nicotinamide Adenine Dinucleotide Phosphate - Reduced + 7Alpha-Hydroxycholest-4-En-3-One  (endoplasmic reticulum)
   Genes: HSD3B7

75. Very-Long-Chain-Fatty-Acid Coenzyme A Ligase (VLCS2p), EC 6.2.1.7
   Coenzyme A + Adenosine Triphosphate + 3Alpha,7Alpha-Dihydroxy-5Beta-Cholestanate -> 3Alpha,7Alpha-Dihydroxy-5Beta-Cholestanoyl Coenzyme A + Adenosine Monophosphate + Diphosphate  (peroxisome)
   Genes: SLC27A2 or SLC27A5
   Evidence: PMID 10479480
   Note: from uniprot  and lit - see human recon lit refs divalent cation requirement - unclear which one, reaction inhibited in the presence of EDTA (may just be MgATP or MgATP) - see Kelley and Vessey Biochimica et Biophysica Acta (1994) 1209: 51-55 temporarily will have H+ balance reaction NJ

76. Alpha-Methylacyl Coenzyme A Racemase (Reductase) (AMACR2p), EC 5.1.99.4
   0.5 Oxygen + 3Alpha,7Alpha-Dihydroxy-5Beta-Cholestanoyl Coenzyme A -> 3Alpha,7Alpha-Dihydroxy-5Beta-Cholest-24-Enoyl Coenzyme A + Water  (peroxisome)
   Genes: AMACR or AMACR
   Note: should be analogous to AMACRp as per KEGG - in this case: reductase not a racemase NJ

77. Acyl-Coenzyme A Oxidase 2, Branched Chain (ACOX22x), EC 1.3.3.6
   0.5 Oxygen + Flavin Adenine Dinucleotide Reduced + 3Alpha,7Alpha-Dihydroxy-5Beta-Cholest-24-Enoyl Coenzyme A -> Flavin Adenine Dinucleotide Oxidized + 3Alpha,7Alpha,24-Trihydroxy-5Beta-Cholestanoyl Coenzyme A  (peroxisome)
   Genes: ACOX2
   Evidence: PMID 11181649
   Note: noted in uniprot to have FAD as cofactor - further reaction specific lit evidence not found to support or contradict, see Baumgart et al PNAS (1996) 93: 13748-13753 analog as per KEGG added NJ

78. Hydroxysteroid (17-Beta) Dehydrogenase 4 (HSD17B42x)
   2 Proton + Oxygen + 3Alpha,7Alpha,24-Trihydroxy-5Beta-Cholestanoyl Coenzyme A + 2 Nicotinamide Adenine Dinucleotide Phosphate - Reduced -> 3Alpha,7Alpha-Dihydroxy-5Beta-Cholest-24-Enoyl Coenzyme A + 3 Water + 2 Nicotinamide Adenine Dinucleotide Phosphate  (peroxisome)
   Genes: HSD17B4
   Note: see Russell bile acid synthesis review paper in human recon citation db adamanski et al Steroids (1997) 62:159 notes cofactor NADP/NADPH use

79. Peroxisomal Thiolase 2 (SCP2x), EC 2.7.7.4
   8 Coenzyme A + 7 3Alpha,7Alpha-Dihydroxy-5Beta-Cholest-24-Enoyl Coenzyme A + 2 Water + 3 Carbon Dioxide -> 7 Chenodeoxyglycocholoyl Coenzyme A + 8 Propanoyl Coenzyme A  (peroxisome)
   Genes: SCP2
   Evidence: PMID 1703300
   Note: SCP has two transcripts, second isoform specific to peroxisomes, first is specific for cyt and mit need to double check stoichiometry - reaction cofactors (additional coa + release of prop coa) from BM (Roche) Biochemical Pathways version 2 analog added as per KEGG NJ

80. Bile Acid Coenzyme A: Amino Acid N-Acyltransferase (BAAT3x), EC 2.3.1.65
   Glycine + Chenodeoxyglycocholoyl Coenzyme A -> Coenzyme A + Glycochenodeoxycholate  (peroxisome)
   Genes: BAAT
   Note: third version analog added as per KEGG NJ

81. Propanoyl Coenzyme A:Acetyl Coenzyme A C-Acyltransferase Bile Acid Biosynthesis (r0698), EC 2.3.1.16
   4 Proton + Chenodeoxycholoyl Coenzyme A + Propanoyl Coenzyme A -> Coenzyme A + Water + 3Alpha,7Alpha-Dihydroxy-5Beta-Cholestanoyl Coenzyme A  (peroxisome)
   Genes: (ACAA2 and HADHB) or (HADHB and ACAA1)
   Evidence: PMID 1121274, 12543708, 3746130, 6378901

82. Propionyl Coenzyme A C2-Trimethyltridecanoyltransferase (RE1836X), EC 2.3.1.154
   Coenzyme A + Oxygen + 3Alpha,7Alpha-Dihydroxy-5Beta-Cholestanoyl Coenzyme A -> Water + Chenodeoxycholoyl Coenzyme A + Propanoyl Coenzyme A  (peroxisome)
   Genes: SCP2
   Evidence: PMID 10706581

83. Bile Acid Coenzyme A: Amino Acid N-Acyltransferase (BAAT4x), EC 2.3.1.65
   Glycine + Chenodeoxycholoyl Coenzyme A -> Coenzyme A + Glycochenodeoxycholate  (peroxisome)
   Genes: BAAT
   Note: fourth version analog added in similarity to BAAT1x, BAAT2x NJ

84. Bile Acid-CoA:Amino Acid N-Acyltransferase (RE1845X), EC 2.3.1.65
   Taurine + Chenodeoxycholoyl Coenzyme A <-> Coenzyme A + Taurochenodeoxycholate  (peroxisome)
   Genes: BAAT
   Evidence: PMID 11980911
   Note: IT - removed 1 h[c] from compEHMN reaction as they were not necessary

85. 3Alpha, 7Alpha, 12Alpha-Trihydroxy-5Beta-Cholest-24-Enoyl Coenzyme A Hydratase (HMR_1706), EC 4.2.1.107
   3Alpha,7Alpha-Dihydroxy-5Beta-Cholest-24-Enoyl Coenzyme A + Water -> 3Alpha,7Alpha,24-Trihydroxy-5Beta-Cholestanoyl Coenzyme A  (peroxisome)
   Genes: HSD17B4
   Evidence: PMID 8902629

86. Very-Long-Chain-Fatty-Acid Coenzyme A Ligase (VLCS2r), EC 6.2.1.7
   Adenosine Triphosphate + Coenzyme A + 3Alpha,7Alpha-Dihydroxy-5Beta-Cholestanate -> 3Alpha,7Alpha-Dihydroxy-5Beta-Cholestanoyl Coenzyme A + Adenosine Monophosphate + Diphosphate  (endoplasmic reticulum)
   Genes: SLC27A2 or SLC27A5
   Note: from uniprot  and lit - see human recon lit refs divalent cation requirement - unclear which one, reaction inhibited in the presence of EDTA (may just be MgATP or MgATP) - see Kelley and Vessey Biochimica et Biophysica Acta (1994) 1209: 51-55 temporarily will have H+ balance reaction NJ

87. Very-Long-Chain-Fatty-Acid Coenzyme A Ligase (VLCSp), EC 6.2.1.7
   Coenzyme A + Adenosine Triphosphate + 3Alpha,7Alpha,12Alpha-Trihydroxy-5Beta-Cholestanoate -> (25R)-3Alpha,7Alpha,12Alpha-Trihydroxy-5Beta-Cholestan-26-Oyl Coenzyme A + Adenosine Monophosphate + Diphosphate  (peroxisome)
   Genes: SLC27A2
   Note: from uniprot  and lit - see human recon lit refs divalent cation requirement - unclear which one, reaction inhibited in the presence of EDTA (may just be MgATP or MgATP) - see Kelley and Vessey Biochimica et Biophysica Acta (1994) 1209: 51-55 temporarily will have H+ balance reaction NJ

88. Alpha-Methylacyl Coenzyme A Racemase (AMACRp), EC 5.1.99.4
   (25R)-3Alpha,7Alpha,12Alpha-Trihydroxy-5Beta-Cholestan-26-Oyl Coenzyme A -> (25S)-3Alpha,7Alpha,12Alpha-Trihydroxy-5Beta-Cholestan-26-Oyl Coenzyme A  (peroxisome)
   Genes: AMACR or AMACR
   Note: see Russell bile acid biosynthesis review uniprot NJ